cochliobolus_maize_leaf_community (niazchebuet/mazie_CH): Threonine and Lysine Metabolism
Organism: an organism or community that the file does not name
8 reactions and 6 genes.
The model file names no subsystems; reactions are grouped by the subsystem or pathway that their identifiers have in BiGG, VMH, KEGG or MetaCyc, so a group may be only a fragment of its pathway.

1. Aspartate kinase, EC 2.7.2.4
   L-Aspartate + ATP -> 4-Phospho-L-aspartate + ADP  (cytosol)
   Genes: 220123

2. Aspartic beta semi-aldehyde dehydrogenase, aspartate semialdehyde dehydrogenase, EC 1.2.1.11
   4-Phospho-L-aspartate + NADPH -> L-Aspartate 4-semialdehyde + NADP+ + Orthophosphate  (cytosol)

3. Homoserine dehydrogenase I, EC 1.1.1.3
   L-Aspartate 4-semialdehyde + NADH <-> L-Homoserine + NAD+  (cytosol)
   Genes: 335502

4. Homoserine kinase, EC 2.7.1.39
   L-Homoserine + ATP -> O-Phospho-L-homoserine + ADP  (cytosol)
   Genes: 407386

5. Homoaconitate hydratase, EC 4.2.1.36
   (Z)-But-1-ene-1,2,4-tricarboxylate + H2O <-> Homoisocitrate  (cytosol)
   Genes: 229603

6. Homoisocitrate dehydrogenase, EC 1.1.1.87
   Homoisocitrate + NAD+ <-> Oxaloglutarate + NADH  (cytosol)
   Genes: 410753

7. Saccharopine dehydrogenase (NADP+, L-glutamate forming), EC 1.5.1.10
   2-aminoadipate-semialdehyde (mitochondrial) + L-Glutamate + NADPH <-> Saccharopine (mitochondrial) + H2O + NADP+  (cytosol)

8. Saccharopine dehydrogenase (NAD+, L-lysine forming), EC 1.5.1.7
   H2O + NAD+ + Saccharopine (mitochondrial) <-> L-Lysine + 2-Oxoglutarate + NADH  (cytosol)
   Genes: 413174